Fatty acid oxidation in Homo sapiens (part 1 of 3)
Subsystem of blankName (saracardoso/Metabolic_Models), a genome-scale metabolic model of Homo sapiens. It holds 455 reactions and 65 genes.

reaction | equation | compartment | EC | gene rule | PMID
Transport into the Mitochondria (Carnitine) | ocosatetraenoylcarnitine [cytosol] -> ocosatetraenoylcarnitine [mitochondria] | several | - | SLC25A20 | - Closed in the default model.
Aldehyde Dehydrogenase (Pristanal, NAD) | H2O + NAD+ + 2(S)-pristanal -> 2 H+ + NADH + pristanic acid | cytosol | - | ALDH3A2 | 11591435, 8528251 Closed in the default model.
Fatty-Acid- Coenzyme A Ligase | ATP + CoA + pristanic acid -> AMP + PPi + Pristanoyl Coenzyme A | cytosol | 6.2.1.3 | SLC27A2 | 11591435 Closed in the default model.
Transport into the Mitochondria (Carnitine) | eicosanoylcarnitine [cytosol] -> eicosanoylcarnitine [mitochondria] | several | - | SLC25A20 | - Closed in the default model.
C160 Transport into the Mitochondria | L-palmitoylcarnitine [cytosol] -> L-palmitoylcarnitine [mitochondria] | several | - | SLC25A20 | 14598172 Closed in the default model.
C161 Transport into the Mitochondria | palmitoleoyl-carnitine [cytosol] -> palmitoleoyl-carnitine [mitochondria] | several | 2.3.1.21 | SLC25A20 | - Closed in the default model.
C180 Transport into the Mitochondria | stearoylcarnitine [cytosol] -> stearoylcarnitine [mitochondria] | several | - | SLC25A20 | 14598172 Closed in the default model.
Arachidonic Acid Transport into the Mitochondria | arachidonyl-carnitine [cytosol] -> arachidonyl-carnitine [mitochondria] | several | - | SLC25A20 | 14598172 Closed in the default model.
C226 Transport into the Mitochondria | docosahexaenoylcarnitine [cytosol] -> docosahexaenoylcarnitine [mitochondria] | several | - | - | 14598172 Closed in the default model.
Transport into the Mitochondria (Carnitine) | (7Z,10Z,13Z,16Z,19Z)-docosapentaenoylcarnitine [cytosol] -> (7Z,10Z,13Z,16Z,19Z)-docosapentaenoylcarnitine [mitochondria] | several | - | SLC25A20 | - Closed in the default model.
Transport into the Mitochondria (Carnitine) | (4Z,7Z,10Z,13Z,16Z)-docosapentaenoylcarnitine [cytosol] -> (4Z,7Z,10Z,13Z,16Z)-docosapentaenoylcarnitine [mitochondria] | several | 3.5.4.12 | SLC25A20 | - Closed in the default model.
Transport into the Mitochondria (Carnitine) | eicosatrienoylcarnitine [cytosol] -> eicosatrienoylcarnitine [mitochondria] | several | - | SLC25A20 | - Closed in the default model.
Transport of 2, 6 Dimethylheptanoyl Carnitine, Mitochondrial | 2,6-dimethylheptanoyl-carnitine [cytosol] -> 2,6-dimethylheptanoyl-carnitine [mitochondria] | several | 2.5.1.1 | - | - Closed in the default model.
4, 8 Dimethylnonanoyl Carnitine Transport, Mitochondrial | 4,8-dimethylnonanoylcarnitine [cytosol] -> 4,8-dimethylnonanoylcarnitine [mitochondria] | several | 2.3.1.21 | - | 9299016, 9819701 Closed in the default model.
Transport of 8Z,11Z,14Z,17Z-Eicosatetraenoylcarnitine, Mitochondrial | (8Z,11Z,14Z,17Z)-eicosatetraenoylcarnitine [cytosol] -> (8Z,11Z,14Z,17Z)-eicosatetraenoylcarnitine [mitochondria] | several | - | SLC25A20 | - Closed in the default model.
Fatty-Acid- Coenzyme A Ligase | ATP + CoA + elaidate <-> (2E)-octadecenoyl-CoA + AMP + PPi | cytosol | 6.2.1.3 | ACSL1 | 15292367
Carnitine O-Palmitoyltransferase | (2E)-octadecenoyl-CoA + L-carnitine <-> (9E)-octadecenoylcarnitine + CoA | cytosol | 2.3.1.21 | CPT1A or CPT1C or CPT1B | -
Transport of (9E)-Octadecenoylcarnitine, Mitochondrial | (9E)-octadecenoylcarnitine [cytosol] -> (9E)-octadecenoylcarnitine [mitochondria] | several | 2.3.1.21 | SLC25A20 | - Closed in the default model.
Carnitine Transferase | (9E)-octadecenoylcarnitine + CoA <-> (2E)-octadecenoyl-CoA + L-carnitine | mitochondria | 2.6.1.1 | CPT2 | -
Beta Oxidation Fatty Acid | (2E)-octadecenoyl-CoA + 5 CoA + 4 FAD + 5 H2O + 5 NAD+ -> 5 acetyl-CoA + 4 FADH2 + 5 H+ + 5 NADH + octanoyl-CoA | mitochondria | 4.2.1.74 | ACADM or ACADS | - Closed in the default model.
Acetyl Coenzyme A C-Acyltransferase | CoA + 3-Oxo-Cis-8-Tetradecenoyl Coenzyme A <-> acetyl-CoA + Cis-6-Dodecenoyl Coenzyme A | mitochondria | 2.3.1.16 | HADHA or HADHB or ACAA2 | 10407780, 7775433
Acyl Coenzyme A Oxidase | O2 + Cis-6-Dodecenoyl Coenzyme A -> H2O2 + trans,cis-lauro-2,6-dienoyl-CoA | mitochondria | 1.3.3.6 | ACOX1 | 11356164, 7775433
Beta Oxidation of Med/Long Chain Fatty Acid | 3 CoA + 3 FAD + 3 H2O + 3 NAD+ + octanoyl-CoA -> 4 acetyl-CoA + 3 FADH2 + 3 H+ + 3 NADH | mitochondria | 1.3.99.3 | ACADM or ACADS | 2565344, 3035565 Closed in the default model.
Trans-Oct-2-Enoyl Coenzyme A Reductase | NADP+ + octanoyl-CoA <-> (2E)-octenoyl-CoA + H+ + NADPH | mitochondria | 1.3.1.38 | PECR or MECR | 12654921
Acyl-CoA Oxidase | octanoyl-CoA + ubiquinone -> (2E)-octenoyl-CoA + ubiquinol | mitochondria | 1.3.3.6 | ACOX3 or ACOX1 | 17603022, 1774065, 3597357, 6240978, 7876265 Closed in the default model.
Fatty Acid Beta Oxidation (C8->C6), Mitochondrial | CoA + FAD + H2O + NAD+ + octanoyl-CoA -> acetyl-CoA + FADH2 + H+ + hexanoyl-CoA + NADH | mitochondria | - | ACADM and ECHS1 and HADH and ACAA2 | 20195903, 20490924, 17143551
Trans-Hex-2-Enoyl Coenzyme A Reductase | (2E)-hexenoyl-CoA + H+ + NADPH <-> hexanoyl-CoA + NADP+ | mitochondria | 1.3.1.38 | PECR or MECR | 12654921
Acyl-CoA Oxidase | hexanoyl-CoA + ubiquinone -> (2E)-hexenoyl-CoA + ubiquinol | mitochondria | 1.3.3.6 | ACOX3 or ACOX1 | 17603022, 1774065, 3597357, 6240978, 7876265 Closed in the default model.
Fatty Acid Beta Oxidation (C6:1->C4:0), Mitochondrial | (2E)-hexenoyl-CoA + CoA + H2O + NAD+ -> acetyl-CoA + butyryl-CoA + H+ + NADH | mitochondria | - | ECHS1 and HADH and ACAA2 | 20195903, 20490924, 17143551
Fatty Acid Beta Oxidation (C4->C2), Mitochondrial | butyryl-CoA + CoA + FAD + H2O + NAD+ -> 2 acetyl-CoA + FADH2 + H+ + NADH | mitochondria | - | ACADS and ECHS1 and HADH and ACAA2 | 20195903, 20490924, 17143551
Fatty Acid Beta Oxidation (C6->C4), Mitochondrial | CoA + FAD + H2O + hexanoyl-CoA + NAD+ -> acetyl-CoA + butyryl-CoA + FADH2 + H+ + NADH | mitochondria | - | ACADM and ECHS1 and HADH and ACAA2 | 20195903, 20490924, 17143551
Acyl-Coenzyme A Hydrolase, Mitochondrial | H2O + hexanoyl-CoA -> CoA + H+ + Hexanoate (N-C6:0) | mitochondria | - | - | - Closed in the default model.
C161 Transport into the Mitochondria | CoA + hexadecenoylcarnitine(9) <-> (2E)-hexadecenoyl-CoA + L-carnitine | mitochondria | 2.3.1.21 | CPT2 | -
Beta Oxidation Fatty Acid | (2E)-hexadecenoyl-CoA + 4 CoA + 3 FAD + 4 H2O + 4 NAD+ -> 4 acetyl-CoA + 3 FADH2 + 4 H+ + 4 NADH + octanoyl-CoA | mitochondria | 4.2.1.74 | ACADM or ACADS | - Closed in the default model.
Active Transport | L-carnitine [mitochondria] + propanoyl-CoA [cytosol] -> L-carnitine [cytosol] + propanoyl-CoA [mitochondria] | several | - | - | 12133002, 4475632, 5810070 Closed in the default model.
Carnitine O-Palmitoyltransferase | L-carnitine + (2E)-hexadecenoyl-CoA -> CoA + hexadecenoylcarnitine(9) | cytosol | 2.3.1.21 | CPT1A or CPT1C or CPT1B | - Closed in the default model.
C161 Transport into the Mitochondria | hexadecenoylcarnitine(9) [cytosol] -> hexadecenoylcarnitine(9) [mitochondria] | several | 2.3.1.21 | SLC25A20 | - Closed in the default model.
Transport of Octadecenoyl Coenzyme A into Mitochondrial Matrix | L-carnitine + oleoyl-CoA -> CoA + octadecenoylcarnitine(5) | cytosol | 2.3.1.21 | CPT1A or CPT1C or CPT1B | 1988962 Closed in the default model.
C181 Transport into the Mitochondria | octadecenoylcarnitine(5) [cytosol] -> octadecenoylcarnitine(5) [mitochondria] | several | 2.3.1.21 | SLC25A20 | 14598172 Closed in the default model.
Transport of Octadecenoyl Coenzyme A into Mitochondrial Matrix | CoA + octadecenoylcarnitine(5) -> L-carnitine + oleoyl-CoA | mitochondria | 2.3.1.21 | CPT2 | 1528846, 1988962 Closed in the default model.
Transport of 11-Octadecenoyl Carnitine into the Mitochondrial Matrix | CoA + 11-Octadecenoyl Carnitine <-> L-carnitine + 11-Octadecenoyl Coenzyme A | mitochondria | - | CPT2 | -
Beta Oxidation Fatty Acid | 5 CoA + 4 FAD + 5 H2O + 5 NAD+ + 11-Octadecenoyl Coenzyme A -> 5 acetyl-CoA + 4 FADH2 + 5 H+ + 5 NADH + octanoyl-CoA | mitochondria | 4.2.1.74 | ACADM or ACADS | - Closed in the default model.
Fatty Acid Beta Oxidation (C18:1->C16:1), Mitochondrial | CoA + FAD + H2O + NAD+ + 11-Octadecenoyl Coenzyme A -> acetyl-CoA + FADH2 + H+ + NADH + palmitoleoyl-CoA | mitochondria | - | ACADVL and HADHA and HADHB | 20195903, 20490924, 17143551
Beta Oxidation Fatty Acid | 4 CoA + 3 FAD + 4 H2O + 4 NAD+ + palmitoleoyl-CoA -> 4 acetyl-CoA + 3 FADH2 + 4 H+ + 4 NADH + octanoyl-CoA | mitochondria | 4.2.1.74 | ACADM or ACADS | - Closed in the default model.
Fatty Acid Beta Oxidation (C16:1->C14:1), Mitochondrial | CoA + FAD + H2O + NAD+ + palmitoleoyl-CoA -> acetyl-CoA + FADH2 + H+ + NADH + 7-Tetradecenoyl Coenzyme A | mitochondria | - | ACADVL and HADHA and HADHB | 20195903, 20490924, 17143551
Fatty Acid Beta Oxidation (C14:1->C12:1), Mitochondrial | CoA + FAD + H2O + NAD+ + 7-Tetradecenoyl Coenzyme A -> acetyl-CoA + FADH2 + H+ + NADH + 5-Dodecenoyl Coenzyme A | mitochondria | - | ACADVL and HADHA and HADHB | 20195903, 20490924, 17143551
Fatty Acid Beta Oxidation (C12:1->C10:1), Mitochondrial | CoA + FAD + H2O + NAD+ + 5-Dodecenoyl Coenzyme A -> acetyl-CoA + FADH2 + H+ + NADH + trans-3-decenoyl-CoA | mitochondria | - | ACADM and ECHS1 and HADH and ACAA2 | 20195903, 20490924, 17143551
Fatty Acid Beta Oxidation (C14:1->C14:1Oh), Mitochondrial | FAD + H2O + 7-Tetradecenoyl Coenzyme A -> FADH2 + 3-Hydroxy Tetradecenoyl-7 Coenzyme A | mitochondria | - | ACADVL and HADHA | 21281499
Transport of 3-Hydroxytetradecenoyl Coenzyme A from Mitochondria into Cytosol | 3-Hydroxy Tetradecenoyl-7 Coenzyme A [mitochondria] <-> 3-Hydroxy Tetradecenoyl-7 Coenzyme A [cytosol] | several | - | DBI | 20511713, 11859412, 16908521, 8001684
Production of 3-Hydroxytetradecenoyl Carnitine | L-carnitine + 3-Hydroxy Tetradecenoyl-7 Coenzyme A <-> CoA + 3-Hydroxy Tetradecenoyl-7-Carnitine | cytosol | - | CPT1A or CPT1C or CPT1B | 21281499
Excretion of 3-Hydroxy Tetradecenoyl-7-Carnitine | 3-Hydroxy Tetradecenoyl-7-Carnitine [cytosol] -> 3-Hydroxy Tetradecenoyl-7-Carnitine [extracellular] | several | - | - | 21281499 Closed in the default model.
Production of 3-Hydroxyhexadecenoylcoa | FAD + H2O + palmitoleoyl-CoA -> FADH2 + 3-Hydroxyhexadecenoyl Coenzyme A | mitochondria | - | ACADVL and HADHA | 9510849, 10657369
Transport of 3-Hydroxyhexadecenoylcoa from Mitochondria into the Cytosol | 3-Hydroxyhexadecenoyl Coenzyme A [mitochondria] <-> 3-Hydroxyhexadecenoyl Coenzyme A [cytosol] | several | - | DBI | 20511713, 11859412, 16908521, 8001684
Production of 3-Hydroxyhexadecenoylcarnitine | L-carnitine + 3-Hydroxyhexadecenoyl Coenzyme A <-> CoA + 3-Hydroxyhexadecenoylcarnitine | cytosol | - | CPT1A or CPT1C or CPT1B | 15794660
Transport of 3-Hydroxyhexadecenoyl Carnitine into Extra Cellular Space | 3-Hydroxyhexadecenoylcarnitine [cytosol] -> 3-Hydroxyhexadecenoylcarnitine [extracellular] | several | - | - | 19720082 Closed in the default model.
Beta Oxidation Fatty Acid | 5 CoA + 4 FAD + 5 H2O + 5 NAD+ + oleoyl-CoA -> 5 acetyl-CoA + 4 FADH2 + 5 H+ + 5 NADH + octanoyl-CoA | mitochondria | 4.2.1.74 | ACADM or ACADS | - Closed in the default model.
Carnitine Octadecenoyl Transferase | CoA + octadecenoylcarnitine(5) <-> L-carnitine + oleoyl-CoA | cytosol | - | - | 21749716
Carnitine O-Palmitoyltransferase | L-carnitine + linolenoyl-CoA -> CoA + Alpha-Linolenyl Carnitine | cytosol | 2.3.1.21 | CPT1A or CPT1C or CPT1B | - Closed in the default model.
Transport into the Mitochondria (Carnitine) | Alpha-Linolenyl Carnitine [cytosol] -> Alpha-Linolenyl Carnitine [mitochondria] | several | - | SLC25A20 | - Closed in the default model.
Carnitine Transferase | CoA + Alpha-Linolenyl Carnitine -> L-carnitine + linolenoyl-CoA | mitochondria | - | CPT2 | - Closed in the default model.
Beta Oxidation of Fatty Acid | 5 CoA + 2 FAD + 5 H2O + linolenoyl-CoA + 5 NAD+ -> 5 acetyl-CoA + 2 FADH2 + 5 H+ + 5 NADH + octanoyl-CoA | mitochondria | 4.2.1.74 | ACADM or ACADS | - Closed in the default model.
Fatty Acid Beta Oxidation (C18:3->C16:3), Mitochondrial | CoA + FAD + H2O + linolenoyl-CoA + NAD+ -> acetyl-CoA + FADH2 + H+ + NADH + 7,10,13-Hexadecatrienoyl Coenzyme A | mitochondria | - | ACADVL and HADHA and HADHB | 20195903, 20490924, 17143551
Fatty Acid Beta Oxidation (C16:3->C14:3), Mitochondrial | CoA + FAD + H2O + NAD+ + 7,10,13-Hexadecatrienoyl Coenzyme A -> acetyl-CoA + FADH2 + H+ + NADH + 5,8,11-Tetradecatrienoyl Coenzyme A | mitochondria | - | ACADVL and HADHA and HADHB | 20195903, 20490924, 17143551
Fatty Acid Beta Oxidation (C14:3->C12:3), Mitochondrial | CoA + FAD + H2O + NAD+ + 5,8,11-Tetradecatrienoyl Coenzyme A -> acetyl-CoA + FADH2 + H+ + NADH + 3,6,9-Dodecatrienoyl Coenzyme A | mitochondria | - | ACADVL and HADHA and HADHB | 20195903, 20490924, 17143551
Isomerization (C12:3), Mitochondrial | 3,6,9-Dodecatrienoyl Coenzyme A -> 2,6,9-Dodecatrienoyl Coenzyme A | mitochondria | - | ECI1 | 15351645
Fatty Acid Beta Oxidation (C12:3->C10:2), Mitochondrial | CoA + H2O + NAD+ + 2,6,9-Dodecatrienoyl Coenzyme A -> acetyl-CoA + H+ + NADH + 4,7-Decadienoyl Coenzyme A | mitochondria | - | ECHS1 and HADH and ACAA2 | 20195903, 20490924, 17143551
Fatty Acid Beta Oxidation (C10:2->C10:3), Mitochondrial | FAD + 4,7-Decadienoyl Coenzyme A -> FADH2 + 2,4,7-Decatrienoyl Coenzyme A | mitochondria | - | ACADM | 15337167
Fatty Acid Beta Oxidation (C10:3->C10:2), Mitochondrial | H+ + NADPH + 2,4,7-Decatrienoyl Coenzyme A -> NADP+ + 3,7-Decadienoyl Coenzyme A | mitochondria | - | DECR1 | 7818482
Isomerization (C10:2), Mitochondrial | 3,7-Decadienoyl Coenzyme A -> 2,7-Decadienoyl Coenzyme A | mitochondria | - | ECI1 | 15351645
Fatty Acid Beta Oxidation (C10:2->C8:1), Mitochondrial | CoA + H2O + NAD+ + 2,7-Decadienoyl Coenzyme A -> acetyl-CoA + H+ + NADH + 5-Octenoyl Coenzyme A | mitochondria | - | ECHS1 and HADH and ACAA2 | 20195903, 20490924, 17143551
Fatty Acid Beta Oxidation (C8:1->C6:1), Mitochondrial | CoA + FAD + H2O + NAD+ + 5-Octenoyl Coenzyme A -> acetyl-CoA + FADH2 + H+ + NADH + 3-Hexenoyl Coenzyme A | mitochondria | - | ACADM and ECHS1 and HADH and ACAA2 | 20195903, 20490924, 17143551
Isomerization (C6:1), Mitochondrial | 3-Hexenoyl Coenzyme A -> (2E)-hexenoyl-CoA | mitochondria | - | ECI1 | 15351645
Hydrolysis of 7, 10, 13-Hexadecatrienoylcoa to 7, 10, 13-Hexadecatrienoic Acid | H2O + 7,10,13-Hexadecatrienoyl Coenzyme A -> CoA + H+ + (Z,Z,Z)-7,10,13-Hexadecatrienoic Acid | mitochondria | 3.1.2.2 | ACOT7 or ACOT8 or ACOT13 or ACOT2 | 11755680 Closed in the default model.
Production of Decanoylcarnitine | decanoyl-CoA + L-carnitine <-> CoA + Decanoyl Carnitine | cytosol | - | CPT1A or CPT1C or CPT1B | 18767270, 18075239
Transport of Decanoyl Carnitine into Extra Cellular Space | Decanoyl Carnitine [cytosol] -> Decanoyl Carnitine [extracellular] | several | - | - | 19720082 Closed in the default model.
Production of Sebacoylcarnitine | L-carnitine + Sebacoyl Coenzyme A -> CoA + Sebacoyl Carnitine | cytosol | - | CPT1A or CPT1C or CPT1B | 20173117 Closed in the default model.
Transport of Sebacoyl Carnitine into Extra Cellular Space | Sebacoyl Carnitine [cytosol] -> Sebacoyl Carnitine [extracellular] | several | - | - | 6959231, 3119938 Closed in the default model.
Production of 3-Ohdecanoylcarnitinec | L-carnitine + (S)-hydroxydecanoyl-CoA <-> CoA + 3-Hydroxydecanoylcarnitine | cytosol | - | CPT1A or CPT1C or CPT1B | 10657396, 15794660
Transport of 3-Hydroxydecanoyl Carnitine into Extra Cellular Space | 3-Hydroxydecanoylcarnitine [cytosol] -> 3-Hydroxydecanoylcarnitine [extracellular] | several | - | - | 19720082 Closed in the default model.
Production of Dodecanoylcarnitine | lauroyl-CoA + L-carnitine -> CoA + Lauroyl Carnitine | cytosol | - | CPT1A or CPT1C or CPT1B | 12828998, 9498103, 3955080 Closed in the default model.
Transport of Lauroyl Carnitine into Extra Cellular Space | Lauroyl Carnitine [cytosol] -> Lauroyl Carnitine [extracellular] | several | - | - | 21463612, 12828998, 9498103, 20026021 Closed in the default model.
Production of 3-Ohdodecanoylcarnitinec | L-carnitine + (S)-3-hydroxydodecanoyl-CoA <-> CoA + 3-Hydroxydodecanoylcarnitine | cytosol | - | CPT1A or CPT1C or CPT1B | 10657396, 15794660
Transport of 3-Hydroxydodecanoyl Carnitine into Extra Cellular Space | 3-Hydroxydodecanoylcarnitine [cytosol] -> 3-Hydroxydodecanoylcarnitine [extracellular] | several | - | - | 15535801 Closed in the default model.
Production of Myristoylcarnitine | L-carnitine + myristoyl-CoA -> CoA + tetradecanoylcarnitine | cytosol | - | CPT1A or CPT1C or CPT1B | 19137688, 15653102, 12403251 Closed in the default model.
Production of Tetradecadienoylcarnitine | L-carnitine + Tetradecadienoyl Coenzyme A -> CoA + Tetradecadienoyl Carnitine | cytosol | - | CPT1A or CPT1C or CPT1B | 11433098 Closed in the default model.
Transport of Tetradecadienoyl Carnitine into Extra Cellular Space | Tetradecadienoyl Carnitine [cytosol] -> Tetradecadienoyl Carnitine [extracellular] | several | - | - | 19720082 Closed in the default model.
Production of 3-Hydroxytetradeca Dienoyl Carnitine | L-carnitine + 3-Hydroxy Trans5,8Tetradecadienoyl Coenzyme A <-> CoA + 3-Hydroxy Trans5,8Tetradecadienoyl Carnitine | cytosol | - | CPT1A or CPT1C or CPT1B | 21281499
Excretion of 3-Hydroxy Trans5,8Tetradecadienoyl Carnitine | 3-Hydroxy Trans5,8Tetradecadienoyl Carnitine [cytosol] -> 3-Hydroxy Trans5,8Tetradecadienoyl Carnitine [extracellular] | several | - | - | 21281499 Closed in the default model.
Production of 3-Hydroxytetradecanoylcarnitine | L-carnitine + (S)-3-hydroxytetradecanoyl-CoA <-> CoA + 3-Hydroxy-Tetradecanoyl Carnitine | cytosol | - | CPT1A or CPT1C or CPT1B | 15896654
Transport of 3-Hydroxy-Tetradecanoyl Carnitine into Extra Cellular Space | 3-Hydroxy-Tetradecanoyl Carnitine [cytosol] -> 3-Hydroxy-Tetradecanoyl Carnitine [extracellular] | several | - | - | 20583174 Closed in the default model.
Production of 3-Hydroxy Hexadecadienoyl Carnitine | L-carnitine + 3-Hydroxy Trans7,10-Hexadecadienoyl Coenzyme A <-> CoA + 3-Hydroxy Trans7,10-Hexadecadienoyl Carnitine | cytosol | - | CPT1A or CPT1C or CPT1B | 21281499
Excretion of 3-Hydroxy Trans7,10-Hexadecadienoyl Carnitine | 3-Hydroxy Trans7,10-Hexadecadienoyl Carnitine [cytosol] -> 3-Hydroxy Trans7,10-Hexadecadienoyl Carnitine [extracellular] | several | - | - | 21281499 Closed in the default model.
Production of Hexadecanedioylcarnitine | L-carnitine + Hexadecanedioyl Coenzyme A <-> CoA + Hexadecanedioic Acid Mono-L-Carnitine Ester | cytosol | - | CPT1A or CPT1C or CPT1B | 20173117
Transport of Hexadecanedioic Acid Mono-L-Carnitine Ester into Extra Cellular Space | Hexadecanedioic Acid Mono-L-Carnitine Ester [cytosol] -> Hexadecanedioic Acid Mono-L-Carnitine Ester [extracellular] | several | - | - | 2064600 Closed in the default model.
Production of 3-Hydroxyhexadecanoylcarnitinec | L-carnitine + 3-Hydroxyhexadecanoyl Coenzyme A <-> CoA + 3-Hydroxyhexadecanoylcarnitine | cytosol | - | CPT1A or CPT1C or CPT1B | 15794660
Transport of 3-Hydroxyhexadecanoyl Carnitine into Extra Cellular Space | 3-Hydroxyhexadecanoylcarnitine [cytosol] -> 3-Hydroxyhexadecanoylcarnitine [extracellular] | several | - | - | 19720082 Closed in the default model.
Production of 3-Hydroxyoctadecadienoylcarnitine | L-carnitine + 3-Hydroxyoctadecadienoyl Coenzyme A <-> CoA + 3-Hydroxyoctadecadienoylcarnitine | cytosol | - | CPT1A or CPT1C or CPT1B | 15794660
Transport of 3-Hydroxyoctadecadienoyl Carnitine into Extra Cellular Space | 3-Hydroxyoctadecadienoylcarnitine [cytosol] -> 3-Hydroxyoctadecadienoylcarnitine [extracellular] | several | - | - | - Closed in the default model.
Production of 3-Hydroxyoctadecanoylcarnitine | L-carnitine + (S)-3-Hydroxyoctadecanoyl Coenzyme A <-> CoA + 3-Hydroxyoctadecanoyl Carnitine | cytosol | - | CPT1A or CPT1C or CPT1B | 7977144
Transport of 3-Hydroxyoctadecanoyl Carnitine into Extra Cellular Space | 3-Hydroxyoctadecanoyl Carnitine [cytosol] -> 3-Hydroxyoctadecanoyl Carnitine [extracellular] | several | - | - | 19720082 Closed in the default model.
Production of 3-Hydroxybytyryl Carnitinec | L-carnitine + (R)-3-hydroxybutanoyl-CoA <-> CoA + 3-Hydroxy Butyryl Carnitine | cytosol | - | CPT1A or CPT1C or CPT1B | 17442642
Transport of 3-Hydroxy Butyryl Carnitine into Extra Cellular Space | 3-Hydroxy Butyryl Carnitine [cytosol] -> 3-Hydroxy Butyryl Carnitine [extracellular] | several | - | - | 20157782, 17347912, 11489939 Closed in the default model.
Production of Isovalerylcarnitine | L-carnitine + isovaleryl-CoA <-> CoA + Isovaleryl Carnitine | cytosol | - | CPT1A or CPT1C or CPT1B | 20807522, 20591710
Transport of Isovaleryl Carnitine into the Extra Cellular Space | Isovaleryl Carnitine [cytosol] -> Isovaleryl Carnitine [extracellular] | several | - | - | 19720082 Closed in the default model.
Production of Tiglylcarnitine | L-carnitine + tiglyl-CoA <-> CoA + Tiglyl Carnitine | cytosol | - | CPT1A or CPT1C or CPT1B | 8930414, 14518824
Transport of Tiglyl Carnitine into the Extra Cellular Fluid | Tiglyl Carnitine [cytosol] -> Tiglyl Carnitine [extracellular] | several | - | - | 20157782 Closed in the default model.
Production of Hexanoylcarnitine | hexanoyl-CoA + L-carnitine <-> CoA + Hexanoyl Carnitine | cytosol | - | CPT1A or CPT1C or CPT1B | 8214594, 8496747, 8491807
Transport of Hexanoyl Carnitine into the Extra Cellular Fluid | Hexanoyl Carnitine [cytosol] -> Hexanoyl Carnitine [extracellular] | several | - | - | 19720082 Closed in the default model.
Production of Adipoylcarnitine | L-carnitine + Adipoyl Coenzyme A -> CoA + Adipoyl Carnitine | cytosol | - | CPT1A or CPT1C or CPT1B | - Closed in the default model.
Transport of Adipoyl Carnitine into the Extra Cellular Fluid | Adipoyl Carnitine [cytosol] -> Adipoyl Carnitine [extracellular] | several | - | - | 19720082 Closed in the default model.
Production of Suberylcarnitine | L-carnitine + Suberyl Coenzyme A -> CoA + Suberyl Carnitine | cytosol | - | CPT1A or CPT1C or CPT1B | - Closed in the default model.
Transport of Suberyl Carnitine into the Extra Cellular Space | Suberyl Carnitine [cytosol] -> Suberyl Carnitine [extracellular] | several | - | - | 6959231 Closed in the default model.
Formation of Dodecanedioyl Carnitine | L-carnitine + Dodecanedioyl Coenzyme A -> CoA + Dodecanedioyl Carnitine | cytosol | - | CPT1A or CPT1C or CPT1B | 16146704 Closed in the default model.
Excretion of Dodecanedioyl Carnitine | Dodecanedioyl Carnitine [cytosol] -> Dodecanedioyl Carnitine [extracellular] | several | - | - | 16146704 Closed in the default model.
Transport of Dodecanedioyl Carnitine into Cytosol | Dodecanedioyl Carnitine [peroxisome] <-> Dodecanedioyl Carnitine [cytosol] | several | - | SLC25A20 | 18264800
Malonylcoa->Malonylcarnitine | L-carnitine + malonyl-CoA <-> CoA + Malonyl Carnitine | cytosol | - | CPT1A or CPT1C or CPT1B | 12651823, 18192268
Transport of Malonyl Carnitine into Extra Cellular Space | Malonyl Carnitine [cytosol] -> Malonyl Carnitine [extracellular] | several | - | - | 19720082 Closed in the default model.
Succ->C4Dcc | L-carnitine + succinyl-CoA <-> CoA + Succinyl Carnitine | cytosol | - | CPT1A or CPT1C or CPT1B | 15060085
Transport of Succinyl Carnitine into the Extra Cellular Space | Succinyl Carnitine [cytosol] -> Succinyl Carnitine [extracellular] | several | - | - | 9266369 Closed in the default model.
Production of Glutaryl Carnitine | H+ + L-carnitine + glutaryl-CoA <-> CoA + Glutaryl Carnitine | cytosol | - | CPT1A or CPT1C or CPT1B | 16602100
Transport of Glutaryl Carnitine into the Extra Cellular Fluid | Glutaryl Carnitine [cytosol] -> Glutaryl Carnitine [extracellular] | several | - | - | 19720082 Closed in the default model.
(3-Hydroxyisovalerylcoa->3-Hydroxyisovalerylcarnitine) | L-carnitine + 3-Hydroxyisovaleryl Coenzyme A <-> CoA + 3-Hydroxy-Isovaleryl Carnitine | cytosol | - | CPT1A or CPT1C or CPT1B | 8582058
Transport of 3-Hydroxy-Isovaleryl Carnitine into Extra Cellular Space | 3-Hydroxy-Isovaleryl Carnitine [cytosol] -> 3-Hydroxy-Isovaleryl Carnitine [extracellular] | several | - | - | 19720082 Closed in the default model.
Transport of 11-Octadecenoyl Carnitine into the Mitochondrial Matrix | L-carnitine + 11-Octadecenoyl Coenzyme A <-> CoA + 11-Octadecenoyl Carnitine | cytosol | - | CPT1A or CPT1C or CPT1B | -
Transport of 11-Octadecenoyl Carnitine into the Mitochondrial Matrix | 11-Octadecenoyl Carnitine [cytosol] <-> 11-Octadecenoyl Carnitine [mitochondria] | several | - | SLC25A20 | -
Fatty-Acid- Coenzyme A Ligase | ATP + CoA + Phytanate <-> AMP + phytanoyl-CoA + PPi | cytosol | 6.2.1.3 | SLC27A2 | -
Fatty-Acid- Coenzyme A Ligase (Butanoate), Mitochondrial | ATP + CoA + butyrate -> AMP + butyryl-CoA + PPi | mitochondria | 6.2.1.2 | ACSM1 | 11470804, 3297476
Beta Oxidation of Long Chain Fatty Acid (Odd Chain) | 7 CoA + 7 FAD + 7 H2O + heptadecanoyl-CoA + 7 NAD+ -> 7 acetyl-CoA + 7 FADH2 + 7 H+ + 7 NADH + propanoyl-CoA | mitochondria | 1.3.99.3 | ACADM | 2565344
Beta Oxidation of Fatty Acid | 5 CoA + 3 FAD + 5 H2O + linoleoyl-CoA + 5 NAD+ -> 5 acetyl-CoA + 3 FADH2 + 5 H+ + 5 NADH + octanoyl-CoA | mitochondria | 4.2.1.74 | ACADM or ACADS | - Closed in the default model.
Beta Oxidation of Fatty Acid | (6Z,9Z)-octadecadienoyl-CoA + 5 CoA + 3 FAD + 5 H2O + 5 NAD+ -> 5 acetyl-CoA + 3 FADH2 + 5 H+ + 5 NADH + octanoyl-CoA | mitochondria | 4.2.1.74 | ACADM or ACADS | - Closed in the default model.
Beta Oxidation of Long Chain Fatty Acid | CoA + eicosanoyl-CoA + FAD + H2O + NAD+ -> acetyl-CoA + FADH2 + H+ + NADH + stearoyl-CoA | mitochondria | 4.2.1.74 | ACADM or ACADS | - Closed in the default model.
Beta Oxidation of Long Chain Fatty Acid | CoA + FAD + H2O + NAD+ + stearoyl-CoA -> acetyl-CoA + FADH2 + H+ + NADH + palmitoyl-CoA | mitochondria | 1.3.99.3 | ACADM or ACADS | 2565344, 3035565 Closed in the default model.
Beta Oxidation of Long Chain Fatty Acid | 7 CoA + 7 FAD + 7 H2O + 7 NAD+ + palmitoyl-CoA -> 8 acetyl-CoA + 7 FADH2 + 7 H+ + 7 NADH | mitochondria | 1.3.99.3 | ACADM or ACADS | 2565344, 3035565 Closed in the default model.
Beta Oxidation of Long Chain Fatty Acid | 4 CoA + 4 FAD + 4 H2O + 4 NAD+ + palmitoyl-CoA -> 4 acetyl-CoA + 4 FADH2 + 4 H+ + 4 NADH + octanoyl-CoA | mitochondria | 4.2.1.74 | ACADM or ACADS | - Closed in the default model.
Trans-Hexadec-2-Enoyl Coenzyme A Reductase | NADP+ + palmitoyl-CoA -> (2E)-hexadecenoyl-CoA + H+ + NADPH | mitochondria | 1.3.1.38 | PECR or MECR | 12654921 Closed in the default model.
Palmitoyl Coenzyme A:Oxygen 2-Oxidoreductase | palmitoyl-CoA + ubiquinone -> (2E)-hexadecenoyl-CoA + ubiquinol | mitochondria | 1.3.99.3 | ACADVL or ACOX3 or ACADL or ACADM or ACOX1 | 17603022, 1774065, 3597357, 6240978, 7876265 Closed in the default model.
Fatty Acid Beta Oxidation (C16->C14), Mitochondrial | CoA + FAD + H2O + NAD+ + palmitoyl-CoA -> acetyl-CoA + FADH2 + H+ + myristoyl-CoA + NADH | mitochondria | - | ACADVL and HADHA and HADHB | 20195903, 20490924, 17143551
Beta Oxidation of Long Chain Fatty Acid | 6 CoA + 6 FAD + 6 H2O + myristoyl-CoA + 6 NAD+ -> 7 acetyl-CoA + 6 FADH2 + 6 H+ + 6 NADH | mitochondria | 1.3.99.3 | ACADM or ACADS | 2565344 Closed in the default model.
Trans-Tetradec-2-Enoyl Coenzyme A Reductase | myristoyl-CoA + NADP+ <-> (2E)-tetradecenoyl-CoA + H+ + NADPH | mitochondria | 1.3.1.38 | PECR or MECR | 12654921
Acyl-CoA Oxidase | myristoyl-CoA + ubiquinone -> (2E)-tetradecenoyl-CoA + ubiquinol | mitochondria | 1.3.3.6 | ACOX3 or ACOX1 | 17603022, 1774065, 3597357, 6240978, 7876265 Closed in the default model.
Fatty Acid Beta Oxidation (C14->C12), Mitochondrial | CoA + FAD + H2O + myristoyl-CoA + NAD+ -> acetyl-CoA + FADH2 + H+ + lauroyl-CoA + NADH | mitochondria | - | ACADVL and HADHA and HADHB | 20195903, 20490924, 17143551
Trans-Dodec-2-Enoyl Coenzyme A Reductase | lauroyl-CoA + NADP+ <-> (2E)-dodecenoyl-CoA + H+ + NADPH | mitochondria | 1.3.1.38 | PECR or MECR | 12654921
Acyl-CoA Oxidase | lauroyl-CoA + ubiquinone -> (2E)-dodecenoyl-CoA + ubiquinol | mitochondria | 1.3.3.6 | ACOX3 or ACOX1 | 17603022, 1774065, 3597357, 6240978, 7876265 Closed in the default model.
Fatty Acid Beta Oxidation (C12->C10), Mitochondrial | CoA + FAD + H2O + lauroyl-CoA + NAD+ -> acetyl-CoA + decanoyl-CoA + FADH2 + H+ + NADH | mitochondria | - | ACADM and ECHS1 and HADH and ACAA2 | 20195903, 20490924, 17143551
Trans-Dec-2-Enoyl Coenzyme A Reductase | decanoyl-CoA + NADP+ -> (2E)-decenoyl-CoA + H+ + NADPH | mitochondria | 1.3.1.38 | PECR or MECR | 12654921 Closed in the default model.
Fatty Acid Beta Oxidation (C10:1->C8), Mitochondrial | (2E)-decenoyl-CoA + CoA + H2O + NAD+ -> acetyl-CoA + H+ + NADH + octanoyl-CoA | mitochondria | - | ECHS1 and HADH and ACAA2 | 20195903, 20490924, 17143551
Acyl-CoA Oxidase | decanoyl-CoA + ubiquinone -> (2E)-decenoyl-CoA + ubiquinol | mitochondria | 1.3.3.6 | ACOX3 or ACOX1 | 17603022, 1774065, 3597357, 6240978, 7876265 Closed in the default model.
Fatty Acid Beta Oxidation (C10->Ohc10), Mitochondrial | decanoyl-CoA + FAD + H2O -> (S)-hydroxydecanoyl-CoA + FADH2 | mitochondria | - | ACADM and ECHS1 | 1730577, 1912723, 7318031
Transport of (S)-3-Hydroxydecanoyl Coenzyme A from Mitochondria into the Cytosol | (S)-hydroxydecanoyl-CoA [mitochondria] <-> (S)-hydroxydecanoyl-CoA [cytosol] | several | - | DBI | 20511713, 11859412, 16908521, 8001684
Fatty Acid Beta Oxidation (C10->C8), Mitochondrial | CoA + decanoyl-CoA + FAD + H2O + NAD+ -> acetyl-CoA + FADH2 + H+ + NADH + octanoyl-CoA | mitochondria | - | ACADM and ECHS1 and HADH and ACAA2 | 20195903, 20490924, 17143551
Fatty Acid Beta Oxidation (C12->Ohc12), Mitochondrial | FAD + H2O + lauroyl-CoA -> (S)-3-hydroxydodecanoyl-CoA + FADH2 | mitochondria | - | ACADM and ECHS1 | 1730577
Transport of (S)-3-Hydroxydodecanoyl Coenzyme A from Mitochondria into the Cytosol | (S)-3-hydroxydodecanoyl-CoA [mitochondria] <-> (S)-3-hydroxydodecanoyl-CoA [cytosol] | several | - | DBI | 20511713, 11859412, 16908521, 8001684
Fatty Acid Beta Oxidation (C14->C14Oh), Mitochondrial | FAD + H2O + myristoyl-CoA -> (S)-3-hydroxytetradecanoyl-CoA + FADH2 | mitochondria | - | ACADVL and HADHA | 11427448
Transport of (S)-3-Hydroxytetradecanoyl Coenzyme A from Mitochondria into the Cytosol | (S)-3-hydroxytetradecanoyl-CoA [mitochondria] <-> (S)-3-hydroxytetradecanoyl-CoA [cytosol] | several | - | DBI | 20511713, 11859412, 16908521, 8001684
Fatty Acid Beta Oxidation (C16->C16Oh), Mitochondrial | FAD + H2O + palmitoyl-CoA -> FADH2 + 3-Hydroxyhexadecanoyl Coenzyme A | mitochondria | - | ACADVL and HADHA | 9510849, 10657369
Transport of 3-Hydroxyhexadecanoylcoa from Mitochondria into the Cytosol | 3-Hydroxyhexadecanoyl Coenzyme A [mitochondria] <-> 3-Hydroxyhexadecanoyl Coenzyme A [cytosol] | several | - | DBI | 20511713, 11859412, 16908521, 8001684
Fatty Acid Beta Oxidation (C18->C18Oh), Mitochondrial | FAD + H2O + stearoyl-CoA -> FADH2 + (S)-3-Hydroxyoctadecanoyl Coenzyme A | mitochondria | - | ACADVL and HADHA | 11751554
Transport of (S)-3-Hydroxyoctadecanoyl Coenzyme A from Mitochondria into the Cytosol | (S)-3-Hydroxyoctadecanoyl Coenzyme A [mitochondria] <-> (S)-3-Hydroxyoctadecanoyl Coenzyme A [cytosol] | several | - | DBI | 20511713, 11859412, 16908521, 8001684
Beta Oxidation of Fatty Acid | CoA + dihomo-gamma-linolenoyl-CoA + FAD + H2O + NAD+ -> acetyl-CoA + FADH2 + gamma-linolenoyl-CoA + H+ + NADH | mitochondria | 4.2.1.74 | ACADM or ACADS | - Closed in the default model.
Beta Oxidation of Fatty Acid | 5 CoA + gamma-linolenoyl-CoA + 5 H2O + 5 NAD+ + 2 O2 -> 5 acetyl-CoA + 5 H+ + 2 H2O2 + 5 NADH + octanoyl-CoA | mitochondria | 4.2.1.74 | ACADM or ACADS | - Closed in the default model.
Fatty Acid Beta Oxidation (C18:3->C16:3), Mitochondrial | CoA + FAD + gamma-linolenoyl-CoA + H2O + NAD+ -> acetyl-CoA + FADH2 + H+ + NADH + 4,7,10-Hexadecatrienoyl Coenzyme A | mitochondria | - | ACADVL and HADHA and HADHB | 20195903, 20490924, 17143551